A KEGG organism pathway
Organism: Burkholderia pseudomallei MSHR520 (Prokaryotes > Bacteria > Betaproteobacteria > Burkholderia) (part 1 of 3)
Derived from the reference map by orthology, which does not show that the pathway is active here.

## Reaction sequence 1
(1) L-Glutamate <=> L-Glutamyl-tRNA(Glu). tRNA(Glu) + L-Glutamate + ATP <=> L-Glutamyl-tRNA(Glu) + Diphosphate + AMP (R05578, EC 6.1.1.17). Catalysed by glutamyl-tRNA synthetase: gltX (BBX_1747).
(2) L-Glutamyl-tRNA(Glu) <=> (S)-4-Amino-5-oxopentanoate. L-Glutamyl-tRNA(Glu) + NADPH + H+ <=> (S)-4-Amino-5-oxopentanoate + tRNA(Glu) + NADP+ (R04109, EC 1.2.1.70). Catalysed by glutamyl-tRNA reductase: hemA (BBX_735).
(3) (S)-4-Amino-5-oxopentanoate <=> 5-Aminolevulinate. 5-Aminolevulinate <=> (S)-4-Amino-5-oxopentanoate (R02272, EC 5.4.3.8). Catalysed by glutamate-1-semialdehyde 2,1-aminomutase: hemL (BBX_1224), BBX_4806.
(4) 5-Aminolevulinate <=> Porphobilinogen. 2 5-Aminolevulinate <=> Porphobilinogen + 2 H2O (R00036, EC 4.2.1.24). Catalysed by porphobilinogen synthase: BBX_606.
(5) Porphobilinogen <=> Hydroxymethylbilane. 4 Porphobilinogen + H2O <=> Hydroxymethylbilane + 4 Ammonia (R00084, EC 2.5.1.61). Catalysed by hydroxymethylbilane synthase: hemC (BBX_2965).
(6) Hydroxymethylbilane <=> Uroporphyrinogen III. Hydroxymethylbilane <=> Uroporphyrinogen III + H2O (R03165, EC 4.2.1.75). Catalysed by uroporphyrinogen III methyltransferase / synthase: BBX_2964.
(7) Uroporphyrinogen III <=> Coproporphyrinogen III. Uroporphyrinogen III <=> Coproporphyrinogen III + 4 CO2 (R03197, EC 4.1.1.37). Catalysed by uroporphyrinogen decarboxylase: hemE (BBX_378).
(8) Coproporphyrinogen III <=> Protoporphyrinogen IX. Coproporphyrinogen III + Oxygen <=> Protoporphyrinogen IX + 2 CO2 + 2 H2O (R03220, EC 1.3.3.3). Catalysed by coproporphyrinogen III oxidase: BBX_2807. Alternatively: Coproporphyrinogen III + 2 S-Adenosyl-L-methionine <=> Protoporphyrinogen IX + 2 CO2 + 2 L-Methionine + 2 5'-Deoxyadenosine (R06895, EC 1.3.98.3). Catalysed by oxygen-independent coproporphyrinogen III oxidase: hemN (BBX_1199), hemN (BBX_1525).
(9) Protoporphyrinogen IX => Protoporphyrin. Protoporphyrinogen IX + 3 Oxygen <=> Protoporphyrin + 3 Hydrogen peroxide (R03222, EC 1.3.3.4). Catalysed by protoporphyrinogen/coproporphyrinogen III oxidase: BBX_3735. Alternatively: Protoporphyrinogen IX + 3 Acceptor <=> Protoporphyrin + 3 Reduced acceptor (R12605, EC 1.3.99.-). Catalysed by protoporphyrinogen IX oxidase: BBX_903.
(10) Protoporphyrin <=> Heme. Protoporphyrin + Fe2+ <=> Heme + 2 H+ (R00310, EC 4.98.1.1). Catalysed by protoporphyrin/coproporphyrin ferrochelatase: hemH (BBX_1013).

## Reaction sequence 2
(1) Pyruvate <=> (S)-2-Acetolactate. (S)-2-Acetolactate + CO2 <=> 2 Pyruvate (R00226, EC 2.2.1.6). Catalysed by acetolactate synthase I/II/III large subunit: ilvB (BBX_2773), BBX_403, BBX_4449, BBX_4661, BBX_5477, BBX_6030; acetolactate synthase I/III small subunit: ilvN (BBX_2772).
(2) (S)-2-Acetolactate <=> 3-Hydroxy-3-methyl-2-oxobutanoic acid (R05071, EC 1.1.1.86). Catalysed by ketol-acid reductoisomerase: ilvC (BBX_2771), BBX_5374.
(3) 3-Hydroxy-3-methyl-2-oxobutanoic acid <=> (R)-2,3-Dihydroxy-3-methylbutanoate. (R)-2,3-Dihydroxy-3-methylbutanoate + NADP+ <=> 3-Hydroxy-3-methyl-2-oxobutanoic acid + NADPH + H+ (R04440, EC 1.1.1.86). Catalysed by ketol-acid reductoisomerase: ilvC, BBX_5374.
- Alternative to steps 2-3: (S)-2-Acetolactate => (R)-2,3-Dihydroxy-3-methylbutanoate. (R)-2,3-Dihydroxy-3-methylbutanoate + NADP+ <=> (S)-2-Acetolactate + NADPH + H+ (R04439, EC 1.1.1.86). Catalysed by ketol-acid reductoisomerase: ilvC, BBX_5374.
(4) (R)-2,3-Dihydroxy-3-methylbutanoate <=> 3-Methyl-2-oxobutanoic acid. (R)-2,3-Dihydroxy-3-methylbutanoate <=> 3-Methyl-2-oxobutanoic acid + H2O (R04441, EC 4.2.1.9). Catalysed by dihydroxy-acid dehydratase: ilvD (BBX_3012).
(5) 3-Methyl-2-oxobutanoic acid <=> L-Valine. L-Valine + 2-Oxoglutarate <=> 3-Methyl-2-oxobutanoic acid + L-Glutamate (R01214, EC 2.6.1.42). Catalysed by branched-chain amino acid aminotransferase: ilvE (BBX_3181), ilvE (BBX_4376).
(6) New starting compound: 2-Oxobutanoate <=> (S)-2-Aceto-2-hydroxybutanoate. Pyruvate + 2-Oxobutanoate <=> (S)-2-Aceto-2-hydroxybutanoate + CO2 (R08648, EC 2.2.1.6). Catalysed by acetolactate synthase I/II/III large subunit: ilvB, BBX_403, BBX_4449, BBX_4661, BBX_5477, BBX_6030; acetolactate synthase I/III small subunit: ilvN.
(7) (S)-2-Aceto-2-hydroxybutanoate <=> (R)-3-Hydroxy-3-methyl-2-oxopentanoate (R05069, EC 1.1.1.86). Catalysed by ketol-acid reductoisomerase: ilvC, BBX_5374.
(8) (R)-3-Hydroxy-3-methyl-2-oxopentanoate <=> (R)-2,3-Dihydroxy-3-methylpentanoate. (R)-2,3-Dihydroxy-3-methylpentanoate + NADP+ <=> (R)-3-Hydroxy-3-methyl-2-oxopentanoate + NADPH + H+ (R05068, EC 1.1.1.86). Catalysed by ketol-acid reductoisomerase: ilvC, BBX_5374.
(9) (R)-2,3-Dihydroxy-3-methylpentanoate <=> (S)-3-Methyl-2-oxopentanoic acid. (R)-2,3-Dihydroxy-3-methylpentanoate <=> (S)-3-Methyl-2-oxopentanoic acid + H2O (R05070, EC 4.2.1.9). Catalysed by dihydroxy-acid dehydratase: ilvD.
(10) (S)-3-Methyl-2-oxopentanoic acid <=> L-Isoleucine. L-Isoleucine + 2-Oxoglutarate <=> (S)-3-Methyl-2-oxopentanoic acid + L-Glutamate (R02199, EC 2.6.1.42). Catalysed by branched-chain amino acid aminotransferase: ilvE.

## Reaction sequence 3
(1) 5-Phospho-alpha-D-ribose 1-diphosphate <=> 1-(5-Phospho-D-ribosyl)-ATP. 1-(5-Phospho-D-ribosyl)-ATP + Diphosphate <=> ATP + 5-Phospho-alpha-D-ribose 1-diphosphate (R01071, EC 2.4.2.17). Catalysed by ATP phosphoribosyltransferase: hisG (BBX_651); ATP phosphoribosyltransferase regulatory subunit: hisZ (BBX_2004).
(2) 1-(5-Phospho-D-ribosyl)-ATP <=> Phosphoribosyl-AMP. 1-(5-Phospho-D-ribosyl)-ATP + H2O <=> Phosphoribosyl-AMP + Diphosphate (R04035, EC 3.6.1.31). Catalysed by phosphoribosyl-ATP pyrophosphohydrolase: hisE (BBX_660).
(3) Phosphoribosyl-AMP <=> 5-(5-Phospho-D-ribosylaminoformimino)-1-(5-phosphoribosyl)-imidazole-4-carboxamide. Phosphoribosyl-AMP + H2O <=> 5-(5-Phospho-D-ribosylaminoformimino)-1-(5-phosphoribosyl)-imidazole-4-carboxamide (R04037, EC 3.5.4.19). Catalysed by phosphoribosyl-AMP cyclohydrolase: BBX_659.
(4) 5-(5-Phospho-D-ribosylaminoformimino)-1-(5-phosphoribosyl)-imidazole-4-carboxamide <=> N-(5'-Phospho-D-1'-ribulosylformimino)-5-amino-1-(5''-phospho-D-ribosyl)-4-imidazolecarboxamide (R04640, EC 5.3.1.16). Catalysed by phosphoribosylformimino-5-aminoimidazole carboxamide ribotide isomerase: hisA (BBX_657).
(5) N-(5'-Phospho-D-1'-ribulosylformimino)-5-amino-1-(5''-phospho-D-ribosyl)-4-imidazolecarboxamide <=> D-erythro-1-(Imidazol-4-yl)glycerol 3-phosphate. N-(5'-Phospho-D-1'-ribulosylformimino)-5-amino-1-(5''-phospho-D-ribosyl)-4-imidazolecarboxamide + L-Glutamine <=> D-erythro-1-(Imidazol-4-yl)glycerol 3-phosphate + 1-(5'-Phosphoribosyl)-5-amino-4-imidazolecarboxamide + L-Glutamate (R04558, EC 4.3.2.10). Catalysed by imidazole glycerol-phosphate synthase subunit HisF: hisF (BBX_658); imidazole glycerol-phosphate synthase subunit HisH: hisH (BBX_656).
(6) D-erythro-1-(Imidazol-4-yl)glycerol 3-phosphate <=> 3-(Imidazol-4-yl)-2-oxopropyl phosphate. D-erythro-1-(Imidazol-4-yl)glycerol 3-phosphate <=> 3-(Imidazol-4-yl)-2-oxopropyl phosphate + H2O (R03457, EC 4.2.1.19). Catalysed by imidazoleglycerol-phosphate dehydratase: BBX_654.
(7) 3-(Imidazol-4-yl)-2-oxopropyl phosphate <=> L-Histidinol phosphate. L-Histidinol phosphate + 2-Oxoglutarate <=> 3-(Imidazol-4-yl)-2-oxopropyl phosphate + L-Glutamate (R03243, EC 2.6.1.9). Catalysed by histidinol-phosphate aminotransferase: BBX_2181, hisC (BBX_3408), BBX_5834, hisC (BBX_653).
(8) L-Histidinol phosphate <=> L-Histidinol. L-Histidinol phosphate + H2O <=> L-Histidinol + Orthophosphate (R03013, EC 3.1.3.15). Catalysed by histidinol-phosphatase: BBX_1024.
(9) L-Histidinol <=> L-Histidinal. L-Histidinol + NAD+ <=> L-Histidinal + NADH + H+ (R03012, EC 1.1.1.23). Catalysed by histidinol dehydrogenase: hisD (BBX_652).
(10) L-Histidinal <=> L-Histidine. L-Histidinal + H2O + NAD+ <=> L-Histidine + NADH + H+ (R01163, EC 1.1.1.23). Catalysed by histidinol dehydrogenase: hisD.

## Reaction sequence 4
(1) Chorismate <=> 4-Hydroxybenzoate. 4-Hydroxybenzoate + Pyruvate <=> Chorismate (R01302, EC 4.1.3.40). Catalysed by chorismate lyase: BBX_2889, BBX_4741.
(2) 4-Hydroxybenzoate + all-trans-Polyprenyl diphosphate <=> 4-Hydroxy-3-polyprenylbenzoate. all-trans-Polyprenyl diphosphate + 4-Hydroxybenzoate <=> 4-Hydroxy-3-polyprenylbenzoate + Diphosphate (R05000, EC 2.5.1.39). Catalysed by 4-hydroxybenzoate polyprenyltransferase: ubiA (BBX_982).
(3) 4-Hydroxy-3-polyprenylbenzoate <=> 2-Polyprenylphenol. 2-Polyprenylphenol + CO2 <=> 4-Hydroxy-3-polyprenylbenzoate (R04985, EC 4.1.1.98). Catalysed by 4-hydroxy-3-polyprenylbenzoate decarboxylase: ubiD (BBX_1215); flavin prenyltransferase: BBX_731.
(4) 2-Polyprenylphenol <=> 2-Polyprenyl-6-hydroxyphenol. 2-Polyprenylphenol + NADPH + H+ + Oxygen <=> 2-Polyprenyl-6-hydroxyphenol + NADP+ + H2O (R08768, EC 1.14.13.240). Catalysed by 2-polyprenylphenol 6-hydroxylase: BBX_753.
(5) 2-Polyprenyl-6-hydroxyphenol <=> 2-Polyprenyl-6-methoxyphenol. 2-Polyprenyl-6-hydroxyphenol + S-Adenosyl-L-methionine <=> 2-Polyprenyl-6-methoxyphenol + S-Adenosyl-L-homocysteine (R08769, EC 2.1.1.222). Catalysed by 2-polyprenyl-6-hydroxyphenyl methylase / 3-demethylubiquinone-9 3-methyltransferase: ubiG (BBX_1314).
(6) 2-Polyprenyl-6-methoxyphenol <=> 2-Methoxy-6-all-trans-polyprenyl-1,4-benzoquinol. 2-Polyprenyl-6-methoxyphenol + Oxygen <=> 2-Methoxy-6-all-trans-polyprenyl-1,4-benzoquinol + H2O (R12658, EC 1.14.13.-). Catalysed by 2-octaprenyl-6-methoxyphenol hydroxylase: BBX_947.
(7) 2-Methoxy-6-all-trans-polyprenyl-1,4-benzoquinol <=> 5-Methoxy-2-methyl-3-(all-trans-polyprenyl)benzene-1,4-diol. S-Adenosyl-L-methionine + 2-Methoxy-6-all-trans-polyprenyl-1,4-benzoquinol <=> S-Adenosyl-L-homocysteine + 5-Methoxy-2-methyl-3-(all-trans-polyprenyl)benzene-1,4-diol (R09737, EC 2.1.1.201). Catalysed by demethylmenaquinone methyltransferase / 2-methoxy-6-polyprenyl-1,4-benzoquinol methylase: BBX_3314.
(8) 5-Methoxy-2-methyl-3-(all-trans-polyprenyl)benzene-1,4-diol <=> 3-Demethylubiquinol. 5-Methoxy-2-methyl-3-(all-trans-polyprenyl)benzene-1,4-diol + Reduced acceptor + Oxygen <=> 3-Demethylubiquinol + Acceptor + H2O (R12067, EC 1.14.99.60). Catalysed by 3-demethoxyubiquinol 3-hydroxylase: BBX_783.
(9) 3-Demethylubiquinol <=> Ubiquinol. S-Adenosyl-L-methionine + 3-Demethylubiquinol <=> S-Adenosyl-L-homocysteine + Ubiquinol (R12657, EC 2.1.1.64). Catalysed by 2-polyprenyl-6-hydroxyphenyl methylase / 3-demethylubiquinone-9 3-methyltransferase: ubiG.

## Reaction sequence 5
(1) Chorismate <=> 4-Hydroxybenzoate. Reaction R01302 (BBX_2889, BBX_4741), as in step 1 of reaction sequence 4.
(2) 4-Hydroxybenzoate + all-trans-Polyprenyl diphosphate <=> 4-Hydroxy-3-polyprenylbenzoate. Reaction R05000 (ubiA), as in step 2 of reaction sequence 4.
(3) 4-Hydroxy-3-polyprenylbenzoate <=> 2-Polyprenylphenol. Reaction R04985 (ubiD, BBX_731), as in step 3 of reaction sequence 4.
(4) 2-Polyprenylphenol <=> 2-Polyprenyl-6-hydroxyphenol. 2-Polyprenylphenol + Prephenate + Acceptor <=> 2-Polyprenyl-6-hydroxyphenol + Phenylpyruvate + CO2 + Reduced acceptor (R13439, EC 1.97.1.15). Catalysed by 2-(all-trans-polyprenyl)phenol 6-hydroxylase (prephenate) UbiU: BBX_1529; 2-(all-trans-polyprenyl)phenol 6-hydroxylase (prephenate) UbiV: BBX_1530.
(5) 2-Polyprenyl-6-hydroxyphenol <=> 2-Polyprenyl-6-methoxyphenol. Reaction R08769 (ubiG), as in step 5 of reaction sequence 4.
(6) 2-Polyprenyl-6-methoxyphenol <=> 2-Methoxy-6-all-trans-polyprenyl-1,4-benzoquinol. 2-Polyprenyl-6-methoxyphenol + Prephenate + Acceptor <=> 2-Methoxy-6-all-trans-polyprenyl-1,4-benzoquinol + Phenylpyruvate + CO2 + Reduced acceptor (R13440, EC 1.97.1.15). Catalysed by 2-(all-trans-polyprenyl)phenol 6-hydroxylase (prephenate) UbiU: BBX_1529; 2-(all-trans-polyprenyl)phenol 6-hydroxylase (prephenate) UbiV: BBX_1530.
(7) 2-Methoxy-6-all-trans-polyprenyl-1,4-benzoquinol <=> 5-Methoxy-2-methyl-3-(all-trans-polyprenyl)benzene-1,4-diol. Reaction R09737 (BBX_3314), as in step 7 of reaction sequence 4.
(8) 5-Methoxy-2-methyl-3-(all-trans-polyprenyl)benzene-1,4-diol <=> 3-Demethylubiquinol. 5-Methoxy-2-methyl-3-(all-trans-polyprenyl)benzene-1,4-diol + Prephenate + Acceptor <=> 3-Demethylubiquinol + Phenylpyruvate + CO2 + Reduced acceptor (R13441, EC 1.97.1.15). Catalysed by 2-(all-trans-polyprenyl)phenol 6-hydroxylase (prephenate) UbiU: BBX_1529; 2-(all-trans-polyprenyl)phenol 6-hydroxylase (prephenate) UbiV: BBX_1530.
(9) 3-Demethylubiquinol <=> Ubiquinol. Reaction R12657 (ubiG), as in step 9 of reaction sequence 4.

## Reaction sequence 6
(1) Phosphoenolpyruvate + D-Erythrose 4-phosphate <=> 2-Dehydro-3-deoxy-D-arabino-heptonate 7-phosphate. Phosphoenolpyruvate + D-Erythrose 4-phosphate + H2O <=> 2-Dehydro-3-deoxy-D-arabino-heptonate 7-phosphate + Orthophosphate (R01826, EC 2.5.1.54). Catalysed by 3-deoxy-7-phosphoheptulonate synthase: BBX_1005, BBX_3755.
(2) 2-Dehydro-3-deoxy-D-arabino-heptonate 7-phosphate <=> 3-Dehydroquinate. 2-Dehydro-3-deoxy-D-arabino-heptonate 7-phosphate <=> 3-Dehydroquinate + Orthophosphate (R03083, EC 4.2.3.4). Catalysed by 3-dehydroquinate synthase: aroB (BBX_622).
(3) 3-Dehydroquinate <=> 3-Dehydroshikimate. 3-Dehydroquinate <=> 3-Dehydroshikimate + H2O (R03084, EC 4.2.1.10). Catalysed by 3-dehydroquinate dehydratase II: aroQ (BBX_5410), aroQ (BBX_855).
(4) 3-Dehydroshikimate <=> Shikimate. Shikimate + NADP+ <=> 3-Dehydroshikimate + NADPH + H+ (R02413, EC 1.1.1.25). Catalysed by shikimate dehydrogenase: aroE (BBX_861).
(5) Shikimate <=> Shikimate 3-phosphate. ATP + Shikimate <=> ADP + Shikimate 3-phosphate (R02412, EC 2.7.1.71). Catalysed by shikimate kinase: BBX_621.
(6) Shikimate 3-phosphate <=> 5-O-(1-Carboxyvinyl)-3-phosphoshikimate. Phosphoenolpyruvate + Shikimate 3-phosphate <=> Orthophosphate + 5-O-(1-Carboxyvinyl)-3-phosphoshikimate (R03460, EC 2.5.1.19). Catalysed by 3-phosphoshikimate 1-carboxyvinyltransferase: aroA (BBX_1320), BBX_3267, aroA (BBX_3268).
(7) 5-O-(1-Carboxyvinyl)-3-phosphoshikimate <=> Chorismate. 5-O-(1-Carboxyvinyl)-3-phosphoshikimate <=> Chorismate + Orthophosphate (R01714, EC 4.2.3.5). Catalysed by chorismate synthase: aroC (BBX_2436).

## Reaction sequence 7
(1) Chorismate <=> Anthranilate. Chorismate + Ammonia <=> Anthranilate + Pyruvate + H2O (R00985, EC 4.1.3.27). Catalysed by anthranilate synthase component I: trpE (BBX_762); anthranilate synthase component II: BBX_761. Alternatively: Chorismate + L-Glutamine <=> Anthranilate + Pyruvate + L-Glutamate (R00986, EC 4.1.3.27). Catalysed by anthranilate synthase component I: trpE; anthranilate synthase component II: BBX_761.
(2) Anthranilate <=> N-(5-Phospho-D-ribosyl)anthranilate. N-(5-Phospho-D-ribosyl)anthranilate + Diphosphate <=> Anthranilate + 5-Phospho-alpha-D-ribose 1-diphosphate (R01073, EC 2.4.2.18). Catalysed by anthranilate phosphoribosyltransferase: trpD (BBX_760).
(3) N-(5-Phospho-D-ribosyl)anthranilate <=> 1-(2-Carboxyphenylamino)-1-deoxy-D-ribulose 5-phosphate (R03509, EC 5.3.1.24). Catalysed by phosphoribosylanthranilate isomerase: BBX_4219.
(4) 1-(2-Carboxyphenylamino)-1-deoxy-D-ribulose 5-phosphate <=> Indoleglycerol phosphate. 1-(2-Carboxyphenylamino)-1-deoxy-D-ribulose 5-phosphate <=> Indoleglycerol phosphate + CO2 + H2O (R03508, EC 4.1.1.48). Catalysed by indole-3-glycerol phosphate synthase: BBX_759.
(5) Indoleglycerol phosphate <=> L-Tryptophan. L-Serine + Indoleglycerol phosphate <=> L-Tryptophan + D-Glyceraldehyde 3-phosphate + H2O (R02722, EC 4.2.1.20). Catalysed by tryptophan synthase alpha chain: trpA (BBX_4216); tryptophan synthase beta chain: trpB (BBX_4218).

## Reaction sequence 8
(1) Acetyl-CoA + Oxaloacetate <=> Citrate. Citrate + CoA <=> Acetyl-CoA + H2O + Oxaloacetate (R00351, EC 2.3.3.1, 2.3.3.5). Catalysed by citrate synthase: BBX_3083, gltA (BBX_4235); 2-methylcitrate synthase: BBX_5269.
(2) Citrate <=> cis-Aconitate. Citrate <=> cis-Aconitate + H2O (R01325, EC 4.2.1.3). Catalysed by aconitate hydratase: acnA (BBX_4246).
(3) cis-Aconitate <=> Isocitrate. Isocitrate <=> cis-Aconitate + H2O (R01900, EC 4.2.1.3). Catalysed by aconitate hydratase: acnA.
(4) Isocitrate <=> Glyoxylate. Isocitrate <=> Succinate + Glyoxylate (R00479, EC 4.1.3.1). Catalysed by isocitrate/methylisocitrate lyase: aceA (BBX_1761).
(5) Acetyl-CoA + Glyoxylate <=> (S)-Malate. (S)-Malate + CoA <=> Acetyl-CoA + H2O + Glyoxylate (R00472, EC 2.3.3.9). Catalysed by malate synthase: aceB (BBX_1757).
(6) (S)-Malate <=> Oxaloacetate. (S)-Malate + NAD+ <=> Oxaloacetate + NADH + H+ (R00342, EC 1.1.1.37). Catalysed by malate dehydrogenase: mdh (BBX_4242).

## Reaction sequence 9
(1) L-Aspartate <=> 4-Phospho-L-aspartate. ATP + L-Aspartate <=> ADP + 4-Phospho-L-aspartate (R00480, EC 2.7.2.4). Catalysed by aspartate kinase: BBX_1705.
(2) 4-Phospho-L-aspartate <=> L-Aspartate 4-semialdehyde. L-Aspartate 4-semialdehyde + Orthophosphate + NADP+ <=> 4-Phospho-L-aspartate + NADPH + H+ (R02291, EC 1.2.1.11). Catalysed by aspartate-semialdehyde dehydrogenase: asd (BBX_4222).
(3) L-Aspartate 4-semialdehyde <=> L-Homoserine. L-Homoserine + NAD+ <=> L-Aspartate 4-semialdehyde + NADH + H+ (R01773, EC 1.1.1.3). Catalysed by homoserine dehydrogenase: BBX_1958. Alternatively: L-Homoserine + NADP+ <=> L-Aspartate 4-semialdehyde + NADPH + H+ (R01775, EC 1.1.1.3). Catalysed by homoserine dehydrogenase: BBX_1958.
(4) L-Homoserine <=> O-Phospho-L-homoserine. ATP + L-Homoserine <=> ADP + O-Phospho-L-homoserine (R01771, EC 2.7.1.39). Catalysed by homoserine kinase type II: thrB (BBX_4343).
(5) O-Phospho-L-homoserine <=> L-Threonine. O-Phospho-L-homoserine + H2O <=> L-Threonine + Orthophosphate (R01466, EC 4.2.3.1). Catalysed by threonine synthase: thrC (BBX_1959).

## Reaction sequence 10
(1) L-Valine <=> 3-Methyl-2-oxobutanoic acid. Reaction R01214 (ilvE), as in step 5 of reaction sequence 2.
(2) 3-Methyl-2-oxobutanoic acid <=> 2-Dehydropantoate. 5,10-Methylenetetrahydrofolate + 3-Methyl-2-oxobutanoic acid + H2O <=> Tetrahydrofolate + 2-Dehydropantoate (R01226, EC 2.1.2.11). Catalysed by 3-methyl-2-oxobutanoate hydroxymethyltransferase: panB (BBX_1020).
(3) 2-Dehydropantoate <=> (R)-Pantoate. (R)-Pantoate + NADP+ <=> 2-Dehydropantoate + NADPH + H+ (R02472, EC 1.1.1.169). Catalysed by 2-dehydropantoate 2-reductase: BBX_1876, BBX_3087, BBX_3130.
(4) New starting compound: L-Aspartate <=> beta-Alanine. L-Aspartate <=> beta-Alanine + CO2 (R00489, EC 4.1.1.11). Catalysed by aspartate 1-decarboxylase: panD (BBX_2990).
(5) (R)-Pantoate + beta-Alanine <=> Pantothenate. ATP + (R)-Pantoate + beta-Alanine <=> AMP + Diphosphate + Pantothenate (R02473, EC 6.3.2.1). Catalysed by pantoate--beta-alanine ligase: panC (BBX_2989).

## Reaction sequence 11
(1) 3-Methyl-2-oxobutanoic acid + Acetyl-CoA <=> alpha-Isopropylmalate. alpha-Isopropylmalate + CoA <=> Acetyl-CoA + 3-Methyl-2-oxobutanoic acid + H2O (R01213, EC 2.3.3.13). Catalysed by 2-isopropylmalate synthase: leuA (BBX_2768), leuA (BBX_3419).
(2) alpha-Isopropylmalate <=> (2R,3S)-3-Isopropylmalate. alpha-Isopropylmalate <=> 2-Isopropylmaleate + H2O (R03968, EC 4.2.1.33). Catalysed by 3-isopropylmalate/(R)-2-methylmalate dehydratase large subunit: leuC (BBX_4227); 3-isopropylmalate/(R)-2-methylmalate dehydratase small subunit: leuD (BBX_4225). Then: (2R,3S)-3-Isopropylmalate <=> 2-Isopropylmaleate + H2O (R04001, EC 4.2.1.33). Catalysed by 3-isopropylmalate/(R)-2-methylmalate dehydratase large subunit: leuC; 3-isopropylmalate/(R)-2-methylmalate dehydratase small subunit: leuD.
(3) (2R,3S)-3-Isopropylmalate => 4-Methyl-2-oxopentanoate. (2R,3S)-3-Isopropylmalate + NAD+ <=> (2S)-2-Isopropyl-3-oxosuccinate + NADH + H+ (R04426, EC 1.1.1.85). Catalysed by 3-isopropylmalate dehydrogenase: leuB (BBX_4224). Then: 4-Methyl-2-oxopentanoate + CO2 <=> (2S)-2-Isopropyl-3-oxosuccinate (R01652). Non-enzymatic.

## Reaction sequence 12
(1) L-Tryptophan <=> 7-Chloro-L-tryptophan. L-Tryptophan + FADH2 + Cl- + Oxygen + H+ <=> 7-Chloro-L-tryptophan + FAD + 2 H2O (R09570, EC 1.14.19.9). Catalysed by tryptophan 7-halogenase: prnA (BBX_4589).
(2) 7-Chloro-L-tryptophan <=> Monodechloroaminopyrrolnitrin. 7-Chloro-L-tryptophan + Oxygen <=> Monodechloroaminopyrrolnitrin + CO2 + 2 H2O (R11105). Catalysed by monodechloroaminopyrrolnitrin synthase: prnA (BBX_4590).
(3) Monodechloroaminopyrrolnitrin <=> Aminopyrrolnitrin. Monodechloroaminopyrrolnitrin + FADH2 + Cl- + Oxygen + H+ <=> Aminopyrrolnitrin + FAD + 2 H2O (R11106, EC 1.14.19.-). Catalysed by tetracycline 7-halogenase / FADH2 O2-dependent halogenase: BBX_4591, BBX_6149.
(4) Aminopyrrolnitrin <=> Pyrrolnitrin. Aminopyrrolnitrin + 2 NADPH + 2 Oxygen + 2 H+ <=> Pyrrolnitrin + 2 NADP+ + 2 H2O (R11107, EC 1.14.13.-). Catalysed by aminopyrrolnitrin oxygenase: BBX_4592.

## Reaction sequence 13
(1) D-Glucose 1-phosphate <=> dTDP-glucose. dTTP + D-Glucose 1-phosphate <=> Diphosphate + dTDP-glucose (R02328, EC 2.7.7.24). Catalysed by glucose-1-phosphate thymidylyltransferase: rfbA (BBX_1160).
(2) dTDP-glucose <=> dTDP-4-oxo-6-deoxy-D-glucose. dTDP-glucose <=> dTDP-4-oxo-6-deoxy-D-glucose + H2O (R06513, EC 4.2.1.46). Catalysed by dTDP-glucose 4,6-dehydratase: rfbB (BBX_1159).
(3) dTDP-4-oxo-6-deoxy-D-glucose <=> dTDP-4-dehydro-beta-L-rhamnose (R06514, EC 5.1.3.13). Catalysed by dTDP-4-dehydrorhamnose 3,5-epimerase: rfbC (BBX_1161).
(4) dTDP-4-dehydro-beta-L-rhamnose <=> dTDP-L-rhamnose. dTDP-L-rhamnose + NADP+ <=> dTDP-4-dehydro-beta-L-rhamnose + NADPH + H+ (R02777, EC 1.1.1.133). Catalysed by dTDP-4-dehydrorhamnose reductase: rfbD (BBX_1162).

## Reaction sequence 14
(1) Chorismate <=> Prephenate (R01715, EC 5.4.99.5). Catalysed by chorismate mutase: BBX_1279; chorismate mutase / prephenate dehydratase: pheA (BBX_1319).
(2) Prephenate <=> Phenylpyruvate. Prephenate <=> Phenylpyruvate + H2O + CO2 (R01373, EC 4.2.1.51, 4.2.1.91). Catalysed by cyclohexadienyl dehydratase: pheC (BBX_377); chorismate mutase / prephenate dehydratase: pheA.
(3) Phenylpyruvate <=> L-Phenylalanine. L-Phenylalanine + 2-Oxoglutarate <=> Phenylpyruvate + L-Glutamate (R00694, EC 2.6.1.57, 2.6.1.9). Catalysed by histidinol-phosphate aminotransferase: BBX_2181, hisC, BBX_5834; aromatic-amino-acid transaminase: tyrB (BBX_4837), BBX_5432, tyrB (BBX_5930).

## Reaction sequence 15 (genes listed for only part of it)
(1) GTP <=> 2,5-Diamino-6-(5-phospho-D-ribosylamino)pyrimidin-4(3H)-one. GTP + 4 H2O <=> Formate + 2,5-Diamino-6-(5-phospho-D-ribosylamino)pyrimidin-4(3H)-one + 2 Orthophosphate (R00425, EC 3.5.4.25). Catalysed by GTP cyclohydrolase II: BBX_3573, ribA (BBX_6012); 3,4-dihydroxy 2-butanone 4-phosphate synthase / GTP cyclohydrolase II: ribB (BBX_1220).
(2) 2,5-Diamino-6-(5-phospho-D-ribosylamino)pyrimidin-4(3H)-one <=> 5-Amino-6-(5'-phosphoribosylamino)uracil. 2,5-Diamino-6-(5-phospho-D-ribosylamino)pyrimidin-4(3H)-one + H2O <=> 5-Amino-6-(5'-phosphoribosylamino)uracil + Ammonia (R03459, EC 3.5.4.26). Catalysed by diaminohydroxyphosphoribosylaminopyrimidine deaminase / 5-amino-6-(5-phosphoribosylamino)uracil reductase: ribD (BBX_1223), ribD (BBX_3577).
(3) 5-Amino-6-(5'-phosphoribosylamino)uracil <=> 5-Amino-6-(5'-phospho-D-ribitylamino)uracil. 5-Amino-6-(5'-phospho-D-ribitylamino)uracil + NADP+ <=> 5-Amino-6-(5'-phosphoribosylamino)uracil + NADPH + H+ (R03458, EC 1.1.1.193). Catalysed by diaminohydroxyphosphoribosylaminopyrimidine deaminase / 5-amino-6-(5-phosphoribosylamino)uracil reductase: ribD.
(4) 5-Amino-6-(5'-phospho-D-ribitylamino)uracil <=> 5-Amino-6-(1-D-ribitylamino)uracil. Reaction R07280. No gene is listed for this step.
(5) New starting compound: D-Ribulose 5-phosphate <=> L-3,4-Dihydroxybutan-2-one 4-phosphate. D-Ribulose 5-phosphate <=> L-3,4-Dihydroxybutan-2-one 4-phosphate + Formate (R07281, EC 4.1.99.12). Catalysed by 3,4-dihydroxy 2-butanone 4-phosphate synthase: ribB (BBX_3273); 3,4-dihydroxy 2-butanone 4-phosphate synthase / GTP cyclohydrolase II: ribB.
(6) 5-Amino-6-(1-D-ribitylamino)uracil + L-3,4-Dihydroxybutan-2-one 4-phosphate <=> 6,7-Dimethyl-8-(D-ribityl)lumazine. 5-Amino-6-(1-D-ribitylamino)uracil + L-3,4-Dihydroxybutan-2-one 4-phosphate <=> 6,7-Dimethyl-8-(D-ribityl)lumazine + 2 H2O + Orthophosphate (R04457, EC 2.5.1.78). Catalysed by 6,7-dimethyl-8-ribityllumazine synthase: ribH (BBX_1219).
(7) 6,7-Dimethyl-8-(D-ribityl)lumazine <=> Riboflavin. 2 6,7-Dimethyl-8-(D-ribityl)lumazine <=> Riboflavin + 5-Amino-6-(1-D-ribitylamino)uracil (R00066, EC 2.5.1.9). Catalysed by riboflavin synthase: ribE (BBX_1222).
(8) Riboflavin <=> FMN. ATP + Riboflavin <=> ADP + FMN (R00549, EC 2.7.1.26). Catalysed by riboflavin kinase / FMN adenylyltransferase: ribF (BBX_3063).
(9) FMN <=> FAD. ATP + FMN <=> Diphosphate + FAD (R00161, EC 2.7.7.2). Catalysed by riboflavin kinase / FMN adenylyltransferase: ribF.

## Reaction sequence 16 (genes listed for only part of it)
(1) D-Glyceraldehyde 3-phosphate + Pyruvate <=> 1-Deoxy-D-xylulose 5-phosphate. Pyruvate + D-Glyceraldehyde 3-phosphate <=> 1-Deoxy-D-xylulose 5-phosphate + CO2 (R05636, EC 2.2.1.7). Catalysed by 1-deoxy-D-xylulose-5-phosphate synthase: dxs (BBX_4327).
(2) 1-Deoxy-D-xylulose 5-phosphate <=> 2-C-Methyl-D-erythritol 4-phosphate. 2-C-Methyl-D-erythritol 4-phosphate + NADP+ <=> 1-Deoxy-D-xylulose 5-phosphate + NADPH + H+ (R05688, EC 1.1.1.267). Catalysed by 1-deoxy-D-xylulose-5-phosphate reductoisomerase: dxr (BBX_1795).
(3) 2-C-Methyl-D-erythritol 4-phosphate <=> 4-(Cytidine 5'-diphospho)-2-C-methyl-D-erythritol. 2-C-Methyl-D-erythritol 4-phosphate + CTP <=> 4-(Cytidine 5'-diphospho)-2-C-methyl-D-erythritol + Diphosphate (R05633, EC 2.7.7.60). Catalysed by 2-C-methyl-D-erythritol 4-phosphate cytidylyltransferase: ispD (BBX_1852).
(4) 4-(Cytidine 5'-diphospho)-2-C-methyl-D-erythritol <=> 2-Phospho-4-(cytidine 5'-diphospho)-2-C-methyl-D-erythritol. 4-(Cytidine 5'-diphospho)-2-C-methyl-D-erythritol + ATP <=> 2-Phospho-4-(cytidine 5'-diphospho)-2-C-methyl-D-erythritol + ADP (R05634, EC 2.7.1.148). Catalysed by 4-diphosphocytidyl-2-C-methyl-D-erythritol kinase: ispE (BBX_3403).
(5) 2-Phospho-4-(cytidine 5'-diphospho)-2-C-methyl-D-erythritol <=> 2-C-Methyl-D-erythritol 2,4-cyclodiphosphate. 2-Phospho-4-(cytidine 5'-diphospho)-2-C-methyl-D-erythritol <=> 2-C-Methyl-D-erythritol 2,4-cyclodiphosphate + CMP (R05637, EC 4.6.1.12). Catalysed by 2-C-methyl-D-erythritol 2,4-cyclodiphosphate synthase: ispF (BBX_1853).
(6) 2-C-Methyl-D-erythritol 2,4-cyclodiphosphate <=> 1-Hydroxy-2-methyl-2-butenyl 4-diphosphate. 2-C-Methyl-D-erythritol 2,4-cyclodiphosphate + 2 Reduced ferredoxin <=> 1-Hydroxy-2-methyl-2-butenyl 4-diphosphate + H2O + 2 Oxidized ferredoxin (R08689, EC 1.17.7.1). Catalysed by (E)-4-hydroxy-3-methylbut-2-enyl-diphosphate synthase: ispG (BBX_1994). Alternatively: 1-Hydroxy-2-methyl-2-butenyl 4-diphosphate + H2O + Oxidized flavodoxin <=> 2-C-Methyl-D-erythritol 2,4-cyclodiphosphate + Reduced flavodoxin (R10859, EC 1.17.7.3). Catalysed by (E)-4-hydroxy-3-methylbut-2-enyl-diphosphate synthase: ispG.
(7) 1-Hydroxy-2-methyl-2-butenyl 4-diphosphate <=> Isopentenyl diphosphate. 1-Hydroxy-2-methyl-2-butenyl 4-diphosphate + 2 Reduced ferredoxin + 2 H+ <=> Isopentenyl diphosphate + 2 Oxidized ferredoxin + H2O (R05884, EC 1.17.7.4). Catalysed by 4-hydroxy-3-methylbut-2-en-1-yl diphosphate reductase: ispH (BBX_3051), ispH (BBX_4803).
(8) Isopentenyl diphosphate <=> Dimethylallyl diphosphate. Reaction R01123. No gene is listed for this step.

## Reaction sequence 17
(1) L-Aspartate <=> 4-Phospho-L-aspartate. Reaction R00480 (BBX_1705), as in step 1 of reaction sequence 9.
(2) 4-Phospho-L-aspartate <=> L-Aspartate 4-semialdehyde. Reaction R02291 (asd), as in step 2 of reaction sequence 9.
(3) L-Aspartate 4-semialdehyde <=> (2S,4S)-4-Hydroxy-2,3,4,5-tetrahydrodipicolinate. L-Aspartate 4-semialdehyde + Pyruvate <=> (2S,4S)-4-Hydroxy-2,3,4,5-tetrahydrodipicolinate + H2O (R10147, EC 4.3.3.7). Catalysed by 4-hydroxy-tetrahydrodipicolinate synthase: dapA (BBX_1632), dapA (BBX_25), BBX_3033.
(4) (2S,4S)-4-Hydroxy-2,3,4,5-tetrahydrodipicolinate <=> 2,3,4,5-Tetrahydrodipicolinate. 2,3,4,5-Tetrahydrodipicolinate + NAD+ + H2O <=> (2S,4S)-4-Hydroxy-2,3,4,5-tetrahydrodipicolinate + NADH + H+ (R04198, EC 1.17.1.8). Catalysed by 4-hydroxy-tetrahydrodipicolinate reductase: dapB (BBX_896). Alternatively: 2,3,4,5-Tetrahydrodipicolinate + NADP+ + H2O <=> (2S,4S)-4-Hydroxy-2,3,4,5-tetrahydrodipicolinate + NADPH + H+ (R04199, EC 1.17.1.8). Catalysed by 4-hydroxy-tetrahydrodipicolinate reductase: dapB.

This pathway is Biosynthesis of secondary metabolites - Burkholderia pseudomallei MSHR520.
KEGG pathway bpsd01110
Class: Pathway map
